One subsystem of AGORA2 Acinetobacter pittii ANC 4050, a genome-scale metabolic model of Acinetobacter pittii ANC 4050, version 2.01: 47 reactions and 42 genes.

- 2 Atrazine + O2 <-> 2 Acetone + 2 Deisopropylatrazine in the cytosol. Atrazine: acetone transferase, encoded by WP_016141150.1.
- 2 Deethylatrazine + O2 <-> 2 Acetone + 2 Deisopropyldeethylatrazine in the cytosol. Deethylatrazine monooxygenase, encoded by WP_016141150.1.
- 2 Deisopropylatrazine + O2 <-> 2 Acetaldehyde + 2 Deisopropyldeethylatrazine in the cytosol. Deisopropylatrazine monooxygenase, encoded by WP_016141150.1.
- 2 Atrazine + O2 <-> 2 Acetaldehyde + 2 Deethylatrazine in the cytosol. Atrazine: Deethylatrazine methyltransferase, encoded by WP_016141150.1.
- Aldophosphamide + H+ + NADH <-> Alcophosphamide + NAD+ in the cytosol. alcophosphamide:NAD+ oxidoreductase, encoded by F931_RS06905 or F931_RS06620 or F931_RS21695 or F931_RS18370.
- H2O + NAD+ + o-Formylbenzoic acid <-> 2 H+ + NADH + Phthalate in the cytosol. 2-carboxybenzaldehyde dehydrogenase, encoded by F931_RS16055 or WP_016142294.1.
- Cyclohexylamine + H2O + O2 -> Cyclohexanone + Hydrogen peroxide + Ammonium in the cytosol. Cyclohexylamine:oxygen oxidoreductase (deaminating), encoded by WP_025470253.1 or F931_RS04695.
- 6-Oxohexanoate + H+ <-> Cyclohexan-1,2-dione + H2O in the cytosol. cyclohexane-1,2-dione acylhydrolase (decyclizing), encoded by WP_016142688.1 or F931_RS18485.
- Acetyl-CoA + Chloramphenicol <-> Chloramphenicol 3-acetate + CoA in the cytosol. Acetyl-CoA:chloramphenicol O3-acetyltransferase, encoded by F931_RS15840 or WP_016142263.1.
- Cyclohexane + H+ + NADH + O2 -> Cyclohexanol + H2O + NAD+ in the cytosol. Cyclohexane Reductase (NADH), encoded by WP_016141150.1.
- cis-2-Chlorodienelactone <-> trans-2-Chlorodienelactone in the cytosol. cis-2-Chloro-4-carboxymethylenebut-2-en-1,4-olide cis-trans-isomerase, encoded by F931_RS18480 or WP_016142687.1.
- 4-Chlorophenyl acetate + H+ + NADH + O2 -> (3,4-dihydroxyphenyl)acetate + Hydrochloric Acid + NAD+ in the cytosol. 4-chlorophenylacetate,NADH:oxygen oxidoreductase (3,4-hydroxylating, dechlorinating), encoded by WP_016140538.1.
- Dichloromethane + H2O <-> 2 Hydrochloric Acid + formaldehyde in the cytosol. Dichloromethane chloride-lyase (chloride-hydrolysing), encoded by F931_RS09480 or F931_RS04975.
- formaldehyde + Mycothiol + NAD+ <-> H+ + NADH + S-Formylmycothiol in the cytosol. formaldehyde:NAD+ oxidoreductase (mycothiol-formylating), encoded by WP_016142294.1 or F931_RS16055.
- H+ + NADPH + O2 + Parachlorophenol -> 4-Chlorocatechol + H2O + NADP+ in the cytosol. 4-chlorophenol,NADPH:oxygen oxidoreductase (6-hydroxylating), encoded by F931_RS06365 or F931_RS12910 or F931_RS09615 or F931_RS12875.
- cis-3-Chloro-2-propene-1-ol + NAD+ <-> cis-3-Chloroallyl aldehyde + H+ + NADH in the cytosol. cis-3-Chloro-2-propene-1-ol:NAD+ oxidoreductase, encoded by F931_RS06905 or F931_RS06620 or F931_RS21695 or F931_RS18370.
- 2,4-Dichlorophenol + H+ + NADPH + O2 -> 3,5-Dichlorocatechol + H2O + NADP+ in the cytosol. 2,4-dichlorophenol,NADPH:oxygen oxidoreductase(6-hydroxylating), encoded by F931_RS06365 or F931_RS12910 or F931_RS09615 or F931_RS12875.
- 5,6-Dihydro-5-fluorouracil + H2O <-> alpha-Fluoro-beta-ureidopropionic acid + H+ in the cytosol. 5,6-dihydro-5-fluorouracil amidohydrolase, encoded by F931_RS09930 or F931_RS05480.
- 5-Deoxy-5-fluorocytidine + H2O + H+ <-> 5-Deoxy-5-fluorouridine + Ammonium in the cytosol. 5-deoxy-5-fluorocytidine aminohydrolase, encoded by F931_RS04140.
- Fluoroacetaldehyde + H2O + NAD+ <-> Fluoroacetate + 2 H+ + NADH in the cytosol. fluoroacetaldehyde:NAD+ oxidoreductase, encoded by WP_016142930.1.
- 5-Fluorouracil + H+ + 5-Phospho-alpha-D-ribose 1-diphosphate <-> 5-Fluorouridine monophosphate + Diphosphate in the cytosol. 5-fluorouridine monophosphate:diphosphate phospho-alpha-D-ribosyl-transferase, encoded by WP_016140511.1 or F931_RS05990.
- ATP + Guanidinoethyl methyl phosphate <-> ADP + H+ + N-Phosphoguanidinoethyl methyl phosphate in the cytosol. ATP:guanidinoethyyl-methyl-phosphate phosphotransferase, encoded by F931_RS13565.
- 4-Hydroxybenzoylformate + H+ <-> 4-Hydroxybenzaldehyde (iJN746) + CO2 in the cytosol. 4-Hydroxybenzoylformate carboxy-lyase, encoded by F931_RS14265.
- Chloral Hydrate + H+ + NADH -> Trichloroethanol + H2O + NAD+ in the cytosol. Trichloroethanol:NAD+ Oxidoreductase (EC 1.1.1.1), encoded by F931_RS18370 or F931_RS06905 or F931_RS06620 or F931_RS21695.
- 2-Hydroxy-4-hydroxymethyl-benzaldehyde + H2O + NAD+ <-> 4-Hydroxymethylsalicylate + 2 H+ + NADH in the cytosol. 4-Hydroxymethylsalicylaldehyde: NAD+ Oxidoreductase, encoded by F931_RS16055 or WP_016142294.1.
- 1-Hydroxy-2-naphthaldehyde + H2O + NAD+ <-> 1-Hydroxy-2-naphthoate + 2 H+ + NADH in the cytosol. 1-Hydroxy-2-naphthaldehyde: NAD+ Oxidoreductase, encoded by WP_016142294.1 or F931_RS16055.
- 6-Oxo-2-hydroxycyclohexane-1-carboxyl-CoA + H2O <-> 3-Hydroxypimelyl-CoA + H+ in the cytosol. 2-hydroxy-6-oxocyclohexane-1-carbonyl-CoA hydrolase (decyclizing), encoded by F931_RS15025 or WP_016142135.1.
- 4-Hydroxy-5-phenyltetrahydro-1,3-oxazin-2-one + NAD+ <-> 5-Phenyl-1,3-oxazinane-2,4-dione + H+ + NADH in the cytosol. 4-hydroxy-5-phenyltetrahydro-1,3-oxazin-2-one:NAD+ oxidoreductase, encoded by F931_RS21695 or F931_RS06620 or F931_RS06905 or F931_RS18370.
- 3-Isopropylbut-3-enoyl-CoA + H2O <-> 3-Isopropylbut-3-enoic acid + CoA + 2 H+ in the cytosol. 3-Isopropylbut-3-enoyl-CoA thioesterase, encoded by F931_RS15025 or WP_016142135.1.
- Isopenicillin N <-> Penicillin N in the cytosol. Isopenicillin N epimerase?è, encoded by F931_RS08065.
- 2-Oxocyclohexane-1-carbonyl-CoA + H2O <-> 2 H+ + Pimeloyl-CoA in the cytosol. 2-Ketocyclohexane-1-carboxyl-CoA Hydrolase, encoded by F931_RS15025 or WP_016142135.1.
- ATP + Deoxy-5-methylcytidylate <-> 5-Methyldeoxycytidine diphosphate + ADP in the cytosol. ATP:5-methyldeoxycytidine-5-phosphate phosphotransferase, encoded by WP_000852257.1.
- 2 H2O + 2 H+ + Methylenediurea <-> CO2 + N-(Hydroxymethyl)urea + 2 Ammonium in the cytosol. Methylenediurea aminohydrolase, encoded by F931_RS18750 or WP_016142735.1.
- H2O + Methylenediurea <-> N-(Carboxyaminomethyl)urea + Ammonium in the cytosol. Methylenediurea aminohydrolase, encoded by WP_016142735.1 or F931_RS18750.
- H2O + 2-Hydroxy-3-methylbenzaldehyde + NAD+ <-> 3-Methylsalicylate + 2 H+ + NADH in the cytosol. 3-Methylsalicylaldehyde: NAD+ Oxidoreductase, encoded by WP_016142294.1 or F931_RS16055.
- H+ + NADPH + Narbomycin + O2 -> H2O + NADP+ + Pikromycin in the cytosol. narbomycin,reduced ferredoxin:oxygen oxidoreductase (pikromycin-forming), encoded by WP_016141408.1.
- 1-Naphthaldehyde + H2O + NAD+ <-> alpha-Naphthoic acid + 2 H+ + NADH in the cytosol. 1-Naphthaldehyde: NAD+ Oxidoreductase, encoded by F931_RS16055 or WP_016142294.1.
- 2-Naphthaldehyde + H2O + NAD+ <-> beta-Naphthoic acid + 2 H+ + NADH in the cytosol. 2-Naphthaldehyde: NAD+ Oxidoreductase, encoded by F931_RS16055 or WP_016142294.1.
- H2O + Penicillin <-> H+ + Penicilloic acid in the cytosol. Penicillin hydrolase, encoded by F931_RS09930 or F931_RS05480.
- H2O + Penicillin G -> Benzylpenicilloic acid + H+ in the cytosol. Penicillin G Hydrolase, encoded by F931_RS09930 or F931_RS05480.
- H2O + Paraoxon <-> 4-nitrophenolate + Diethylphosphoric acid + H+ in the cytosol. Paraoxon Hydrolase, encoded by F931_RS10815 or WP_016141401.1.
- H2O + Parathion <-> 4-nitrophenolate + Diethylthiophosphoric acid + H+ in the cytosol. Parathion Hydrolase, encoded by WP_016141401.1 or F931_RS10815.
- 2-Phenyl-1,3-propanediol monocarbamate + NAD+ <-> 3-Carbamoyl-2-phenylpropionaldehyde + H+ + NADH in the cytosol. 2-phenyl-1,3-propanediol monocarbamate:NAD+ oxidoreductase, encoded by F931_RS18370 or F931_RS06905 or F931_RS06620 or F931_RS21695.
- NAD+ + trans-3-Chloro-2-propene-1-ol <-> H+ + NADH + trans-3-Chloroallyl aldehyde in the cytosol. trans-3-Chloro-2-propene-1-ol:NAD+ oxidoreductase, encoded by F931_RS18370 or F931_RS06905 or F931_RS06620 or F931_RS21695.
- Hydroxymethylbenzene|Phenylcarbinol|Phenylmethanol|Benzenemethanol|alpha-Hydroxytoluene|Benzyl alcohol + Oxidized ferredoxin + H2O <-> Reduced ferredoxin + O2 + Toluene in the cytosol. toluene, ferredoxin:oxygen oxidoreductase, encoded by WP_016141150.1.
- 6-Thioinosine 5-monophosphate + H2O + NAD+ <-> 6-Thioxanthine 5-monophosphate + H+ + NADH in the cytosol. 6-thioinosine 5-monophosphate:NAD+ oxidoreductase, encoded by WP_016142765.1.
- ATP + Viomycin <-> ADP + H+ + O-Phosphoviomycin in the cytosol. ATP:viomycin O-phosphotransferase, encoded by WP_016140196.1 or F931_RS04200.

Genes: WP_016141150.1, F931_RS06905, F931_RS06620, F931_RS21695, F931_RS18370, F931_RS16055, WP_016142294.1, WP_025470253.1, F931_RS04695, WP_016142688.1, F931_RS18485, F931_RS15840, WP_016142263.1, F931_RS18480, WP_016142687.1, WP_016140538.1, F931_RS06365, F931_RS12910, F931_RS09615, F931_RS12875, F931_RS09480, F931_RS04975, F931_RS09930, F931_RS05480, F931_RS04140, WP_016142930.1, WP_016140511.1, F931_RS05990, F931_RS13565, F931_RS14265, F931_RS15025, WP_016142135.1, F931_RS08065, WP_000852257.1, F931_RS18750, WP_016142735.1, WP_016141408.1, F931_RS10815, WP_016141401.1, WP_016142765.1, WP_016140196.1, F931_RS04200

Subsystem: Xenobiotics metabolism